Vitamin B2 metabolism in Staphylococcus aureus M1188
Subsystem of AGORA2 Staphylococcus aureus M1188, a genome-scale metabolic model of Staphylococcus aureus M1188, version 2.01. It holds 14 reactions and 13 genes.

1. 3,4-Dihydroxy-2-butanone-4-phosphate synthase (DB4PS), EC 4.1.99.12
   D-ribulose 5-phosphate(2-) -> 3,4-dihydroxy-2-butanone 4-phosphate + Formate + H+  (cytosol)
   Genes: 1158473.3.1290_6.peg

2. riboflavin synthase (RBFSa), EC 2.5.1.9
   4-(1-D-Ribitylamino)-5-aminouracil + 3,4-dihydroxy-2-butanone 4-phosphate -> 6,7-Dimethyl-8-(1-D-ribityl)lumazine + 2 H2O + phosphate  (cytosol)
   Genes: 1158473.3.1289_8.peg

3. riboflavin synthase (RBFSb), EC 2.5.1.9
   2 6,7-Dimethyl-8-(1-D-ribityl)lumazine -> 4-(1-D-Ribitylamino)-5-aminouracil + Riboflavin  (cytosol)
   Genes: 1158473.3.1291_10.peg

4. Riboflavin Kinase (RBFK), EC 2.7.1.26
   ATP + Riboflavin -> ADP + FMN + H+  (cytosol)
   Genes: 1158473.3.729_17_19.peg

5. FMN Adenylyltransferase (FMNAT), EC 2.7.7.2
   ATP + FMN + H+ -> FAD + Diphosphate  (cytosol)
   Genes: 1158473.3.729_17_19.peg

6. FMN reductase (FMNRx), EC 1.5.1.29
   FMN + H+ + NADH -> Reduced FMN + NAD+  (cytosol)
   Genes: U71_RS16785

7. diaminohydroxyphosphoribosylaminopryrimidine deaminase (25drapp) (DHPPDA2), EC 3.5.4.26
   2,5-Diamino-6-(ribosylamino)-4-(3H)-pyrimidinone 5-phosphate + H2O + H+ -> 5-Amino-6-(5-phosphoribosylamino)uracil + Ammonium  (cytosol)
   Genes: 1158473.3.1292_2_5.peg

8. 5-amino-6-(5-phosphoribosylamino)uracil reductase (APRAUR), EC 1.1.1.193
   5-Amino-6-(5-phosphoribosylamino)uracil + H+ + NADPH -> 5-Amino-6-(5-phosphoribitylamino)uracil + NADP+  (cytosol)
   Genes: 1158473.3.1292_2_5.peg

9. pyrimidine phosphatase (PMDPHT), EC 3.1.3.-
   5-Amino-6-(5-phosphoribitylamino)uracil + H2O -> 4-(1-D-Ribitylamino)-5-aminouracil + phosphate  (cytosol)
   Genes: 1158473.3.425.peg

10. Ferroxidase (FERO), EC 1.16.3.1
   4 Fe2+ + 4 H+ + O2 -> 4 Fe3+ + 2 H2O  (cytosol)
   Genes: U71_RS12375

11. GTP cyclohydrolase II (GTPCII), EC 3.5.4.25
   GTP + 3 H2O -> 2,5-Diamino-6-hydroxy-4-(5-phosphoribosylamino)-pyrimidine + Formate + 2 H+ + Diphosphate  (cytosol)
   Genes: 1158473.3.1290_6.peg

12. diaminohydroxyphosphoribosylaminopyrimidine deaminase (DHPPDA), EC 3.5.4.26
   2,5-Diamino-6-hydroxy-4-(5-phosphoribosylamino)-pyrimidine + H2O + H+ -> 5-Amino-6-(5-phosphoribosylamino)uracil + Ammonium  (cytosol)
   Genes: U71_RS10475 and U71_RS10475

13. GTP diphosphokinase (GTPDPK), EC 2.7.6.5
   ATP + GTP -> AMP + Guanosine 3-diphosphate 5-triphosphate + H+  (cytosol)
   Genes: U71_RS09805 or (U71_RS14175 or U71_RS06405)

14. 5-Nucleotidase (dTMP) (NTD5_a), EC 3.1.3.35, 3.1.3.5, 3.1.3.89
   H2O + NMN -> phosphate + N-Ribosylnicotinamide  (cytosol)
   Genes: U71_RS15310